Model Exported from COBRA Toolbox (emilpaulitz/PCM): Water-water cycle (part 15 of 19)
Organism: an organism or community that the file does not name
8 reactions and 61 genes.

(continued) ATTaz_0_2G29660 and ATTaz_0_3G30370 and ATTaz_0_3G46400 and ATTaz_0_4G28460 and AtCg00070 and AtCg00080 and AtCg00220 and AtCg00300 and AtCg00550 and AtCg00560 and AtCg00570 and AtCg00580 and AtCg00690 and AtCg00700) or (ATTaz_0_CG10310 and ATTaz_0_CG10360 and ATTaz_0_CG10560 and ATTaz_0_CG10570 and ATTaz_0_CG11200 and ATTaz_0_1G15460 and ATTaz_0_1G42060 and ATTaz_0_1G59500 and ATTaz_0_1G70150 and ATTaz_0_2G13910 and ATTaz_0_2G29660 and ATTaz_0_3G30370 and ATTaz_0_3G46400 and ATTaz_0_4G28460 and AtCg00070 and AtCg00080 and AtCg00220 and AtCg00300 and AtCg00550 and AtCg00560 and AtCg00570 and AtCg00580 and AtCg00690 and AtCg00700) or (ATTaz_0_CG10250 and ATTaz_0_CG10360 and ATTaz_0_CG10560 and ATTaz_0_CG10570 and ATTaz_0_CG11200 and ATTaz_0_1G15460 and ATTaz_0_1G42060 and ATTaz_0_1G59500 and ATTaz_0_1G70150 and ATTaz_0_2G13910 and ATTaz_0_2G29660 and ATTaz_0_3G30370 and ATTaz_0_3G46400 and ATTaz_0_4G28460 and AtCg00070 and AtCg00080 and AtCg00220 and AtCg00300 and AtCg00550 and AtCg00560 and AtCg00570 and AtCg00580 and AtCg00690 and AtCg00700) or (ATTaz_0_CG10190 and ATTaz_0_CG10310 and ATTaz_0_CG10360 and ATTaz_0_CG10990 and ATTaz_0_CG11080 and ATTaz_0_1G15460 and ATTaz_0_1G42060 and ATTaz_0_1G59500 and ATTaz_0_1G70150 and ATTaz_0_2G13910 and ATTaz_0_2G29660 and ATTaz_0_3G30370 and ATTaz_0_3G46400 and ATTaz_0_4G28460 and AtCg00070 and AtCg00080 and AtCg00220 and AtCg00300 and AtCg00550 and AtCg00560 and AtCg00570 and AtCg00580 and AtCg00690 and AtCg00700) or (ATTaz_0_CG10190 and ATTaz_0_CG10250 and ATTaz_0_CG10360 and ATTaz_0_CG10990 and ATTaz_0_CG11080 and ATTaz_0_1G15460 and ATTaz_0_1G42060 and ATTaz_0_1G59500 and ATTaz_0_1G70150 and ATTaz_0_2G13910 and ATTaz_0_2G29660 and ATTaz_0_3G30370 and ATTaz_0_3G46400 and ATTaz_0_4G28460 and AtCg00070 and AtCg00080 and AtCg00220 and AtCg00300 and AtCg00550 and AtCg00560 and AtCg00570 and AtCg00580 and AtCg00690 and AtCg00700) or (ATTaz_0_CG10190 and ATTaz_0_CG10310 and ATTaz_0_CG10360 and ATTaz_0_CG10990 and ATTaz_0_CG11000 and ATTaz_0_1G15460 and ATTaz_0_1G42060 and ATTaz_0_1G59500 and ATTaz_0_1G70150 and ATTaz_0_2G13910 and ATTaz_0_2G29660 and ATTaz_0_3G30370 and ATTaz_0_3G46400 and ATTaz_0_4G28460 and AtCg00070 and AtCg00080 and AtCg00220 and AtCg00300 and AtCg00550 and AtCg00560 and AtCg00570 and AtCg00580 and AtCg00690 and AtCg00700) or (ATTaz_0_CG10110 and ATTaz_0_CG10310 and ATTaz_0_CG10360 and ATTaz_0_CG10990 and ATTaz_0_CG11080 and ATTaz_0_1G15460 and ATTaz_0_1G42060 and ATTaz_0_1G59500 and ATTaz_0_1G70150 and ATTaz_0_2G13910 and ATTaz_0_2G29660 and ATTaz_0_3G30370 and ATTaz_0_3G46400 and ATTaz_0_4G28460 and AtCg00070 and AtCg00080 and AtCg00220 and AtCg00300 and AtCg00550 and AtCg00560 and AtCg00570 and AtCg00580 and AtCg00690 and AtCg00700) or (ATTaz_0_CG10190 and ATTaz_0_CG10310 and ATTaz_0_CG10360 and ATTaz_0_CG10850 and ATTaz_0_CG11080 and ATTaz_0_1G15460 and ATTaz_0_1G42060 and ATTaz_0_1G59500 and ATTaz_0_1G70150 and ATTaz_0_2G13910 and ATTaz_0_2G29660 and ATTaz_0_3G30370 and ATTaz_0_3G46400 and ATTaz_0_4G28460 and AtCg00070 and AtCg00080 and AtCg00220 and AtCg00300 and AtCg00550 and AtCg00560 and AtCg00570 and AtCg00580 and AtCg00690 and AtCg00700) or (ATTaz_0_CG10190 and ATTaz_0_CG10250 and ATTaz_0_CG10360 and ATTaz_0_CG10990 and ATTaz_0_CG11000 and ATTaz_0_1G15460 and ATTaz_0_1G42060 and ATTaz_0_1G59500 and ATTaz_0_1G70150 and ATTaz_0_2G13910 and ATTaz_0_2G29660 and ATTaz_0_3G30370 and ATTaz_0_3G46400 and ATTaz_0_4G28460 and AtCg00070 and AtCg00080 and AtCg00220 and AtCg00300 and AtCg00550 and AtCg00560 and AtCg00570 and AtCg00580 and AtCg00690 and AtCg00700) or (ATTaz_0_CG10110 and ATTaz_0_CG10250 and ATTaz_0_CG10360 and ATTaz_0_CG10990 and ATTaz_0_CG11080 and ATTaz_0_1G15460 and ATTaz_0_1G42060 and ATTaz_0_1G59500 and ATTaz_0_1G70150 and ATTaz_0_2G13910 and ATTaz_0_2G29660 and ATTaz_0_3G30370 and ATTaz_0_3G46400 and ATTaz_0_4G28460 and AtCg00070 and AtCg00080 and AtCg00220 and AtCg00300 and AtCg00550 and AtCg00560 and AtCg00570 and AtCg00580 and AtCg00690 and AtCg00700) or (ATTaz_0_CG10050 and ATTaz_0_CG10310 and ATTaz_0_CG10360 and ATTaz_0_CG10990 and ATTaz_0_CG11080 and ATTaz_0_1G15460 and ATTaz_0_1G42060 and ATTaz_0_1G59500 and ATTaz_0_1G70150 and ATTaz_0_2G13910 and ATTaz_0_2G29660 and ATTaz_0_3G30370 and ATTaz_0_3G46400 and ATTaz_0_4G28460 and AtCg00070 and AtCg00080 and AtCg00220 and AtCg00300 and AtCg00550 and AtCg00560 and AtCg00570 and AtCg00580 and AtCg00690 and AtCg00700) or (ATTaz_0_CG10110 and ATTaz_0_CG10310 and ATTaz_0_CG10360 and ATTaz_0_CG10990 and ATTaz_0_CG11000 and ATTaz_0_1G15460 and ATTaz_0_1G42060 and ATTaz_0_1G59500 and ATTaz_0_1G70150 and ATTaz_0_2G13910 and ATTaz_0_2G29660 and ATTaz_0_3G30370 and ATTaz_0_3G46400 and ATTaz_0_4G28460 and AtCg00070 and AtCg00080 and AtCg00220 and AtCg00300 and AtCg00550 and AtCg00560 and AtCg00570 and AtCg00580 and AtCg00690 and AtCg00700) or (ATTaz_0_CG10190 and ATTaz_0_CG10250 and ATTaz_0_CG10360 and ATTaz_0_CG10850 and ATTaz_0_CG11080 and ATTaz_0_1G15460 and ATTaz_0_1G42060 and ATTaz_0_1G59500 and ATTaz_0_1G70150 and ATTaz_0_2G13910 and ATTaz_0_2G29660 and ATTaz_0_3G30370 and ATTaz_0_3G46400 and ATTaz_0_4G28460 and AtCg00070 and AtCg00080 and AtCg00220 and AtCg00300 and AtCg00550 and AtCg00560 and AtCg00570 and AtCg00580 and AtCg00690 and AtCg00700) or (ATTaz_0_CG10050 and ATTaz_0_CG10250 and ATTaz_0_CG10360 and ATTaz_0_CG10990 and ATTaz_0_CG11080 and ATTaz_0_1G15460 and ATTaz_0_1G42060 and ATTaz_0_1G59500 and ATTaz_0_1G70150 and ATTaz_0_2G13910 and ATTaz_0_2G29660 and ATTaz_0_3G30370 and ATTaz_0_3G46400 and ATTaz_0_4G28460 and AtCg00070 and AtCg00080 and AtCg00220 and AtCg00300 and AtCg00550 and AtCg00560 and AtCg00570 and AtCg00580 and AtCg00690 and AtCg00700) or (ATTaz_0_CG10190 and ATTaz_0_CG10310 and ATTaz_0_CG10360 and ATTaz_0_CG10860 and ATTaz_0_CG10990 and ATTaz_0_1G15460 and ATTaz_0_1G42060 and ATTaz_0_1G59500 and ATTaz_0_1G70150 and ATTaz_0_2G13910 and ATTaz_0_2G29660 and ATTaz_0_3G30370 and ATTaz_0_3G46400 and ATTaz_0_4G28460 and AtCg00070 and AtCg00080 and AtCg00220 and AtCg00300 and AtCg00550 and AtCg00560 and AtCg00570 and AtCg00580 and AtCg00690 and AtCg00700) or (ATTaz_0_CG10190 and ATTaz_0_CG10310 and ATTaz_0_CG10360 and ATTaz_0_CG10850 and ATTaz_0_CG11000 and ATTaz_0_1G15460 and ATTaz_0_1G42060 and ATTaz_0_1G59500 and ATTaz_0_1G70150 and ATTaz_0_2G13910 and ATTaz_0_2G29660 and ATTaz_0_3G30370 and ATTaz_0_3G46400 and ATTaz_0_4G28460 and AtCg00070 and AtCg00080 and AtCg00220 and AtCg00300 and AtCg00550 and AtCg00560 and AtCg00570 and AtCg00580 and AtCg00690 and AtCg00700) or (ATTaz_0_CG10110 and ATTaz_0_CG10310 and ATTaz_0_CG10360 and ATTaz_0_CG10850 and ATTaz_0_CG11080 and ATTaz_0_1G15460 and ATTaz_0_1G42060 and ATTaz_0_1G59500 and ATTaz_0_1G70150 and ATTaz_0_2G13910 and ATTaz_0_2G29660 and ATTaz_0_3G30370 and ATTaz_0_3G46400 and ATTaz_0_4G28460 and AtCg00070 and AtCg00080 and AtCg00220 and AtCg00300 and AtCg00550 and AtCg00560 and AtCg00570 and AtCg00580 and AtCg00690 and AtCg00700) or (ATTaz_0_CG10110 and ATTaz_0_CG10250 and ATTaz_0_CG10360 and ATTaz_0_CG10990 and ATTaz_0_CG11000 and ATTaz_0_1G15460 and ATTaz_0_1G42060 and ATTaz_0_1G59500 and ATTaz_0_1G70150 and ATTaz_0_2G13910 and ATTaz_0_2G29660 and ATTaz_0_3G30370 and ATTaz_0_3G46400 and ATTaz_0_4G28460 and AtCg00070 and AtCg00080 and AtCg00220 and AtCg00300 and AtCg00550 and AtCg00560 and AtCg00570 and AtCg00580 and AtCg00690 and AtCg00700) or (ATTaz_0_CG10050 and ATTaz_0_CG10310 and ATTaz_0_CG10360 and ATTaz_0_CG10990 and ATTaz_0_CG11000 and ATTaz_0_1G15460 and ATTaz_0_1G42060 and ATTaz_0_1G59500 and ATTaz_0_1G70150 and ATTaz_0_2G13910 and ATTaz_0_2G29660 and ATTaz_0_3G30370 and ATTaz_0_3G46400 and ATTaz_0_4G28460 and AtCg00070 and AtCg00080 and AtCg00220 and AtCg00300 and AtCg00550 and AtCg00560 and AtCg00570 and AtCg00580 and AtCg00690 and AtCg00700) or (ATTaz_0_CG10190 and ATTaz_0_CG10250 and ATTaz_0_CG10360 and ATTaz_0_CG10860 and ATTaz_0_CG10990 and ATTaz_0_1G15460 and ATTaz_0_1G42060 and ATTaz_0_1G59500 and ATTaz_0_1G70150 and ATTaz_0_2G13910 and ATTaz_0_2G29660 and ATTaz_0_3G30370 and ATTaz_0_3G46400 and ATTaz_0_4G28460 and AtCg00070 and AtCg00080 and AtCg00220 and AtCg00300 and AtCg00550 and AtCg00560 and AtCg00570 and AtCg00580 and AtCg00690 and AtCg00700) or (ATTaz_0_CG10190 and ATTaz_0_CG10250 and ATTaz_0_CG10360 and ATTaz_0_CG10850 and ATTaz_0_CG11000 and ATTaz_0_1G15460 and ATTaz_0_1G42060 and ATTaz_0_1G59500 and ATTaz_0_1G70150 and ATTaz_0_2G13910 and ATTaz_0_2G29660 and ATTaz_0_3G30370 and ATTaz_0_3G46400 and ATTaz_0_4G28460 and AtCg00070 and AtCg00080 and AtCg00220 and AtCg00300 and AtCg00550 and AtCg00560 and AtCg00570 and AtCg00580 and AtCg00690 and AtCg00700) or (ATTaz_0_CG10110 and ATTaz_0_CG10250 and ATTaz_0_CG10360 and ATTaz_0_CG10850 and ATTaz_0_CG11080 and ATTaz_0_1G15460 and ATTaz_0_1G42060 and ATTaz_0_1G59500 and ATTaz_0_1G70150 and ATTaz_0_2G13910 and ATTaz_0_2G29660 and ATTaz_0_3G30370 and ATTaz_0_3G46400 and ATTaz_0_4G28460 and AtCg00070 and AtCg00080 and AtCg00220 and AtCg00300 and AtCg00550 and AtCg00560 and AtCg00570 and AtCg00580 and AtCg00690 and AtCg00700) or (ATTaz_0_CG10050 and ATTaz_0_CG10310 and ATTaz_0_CG10360 and ATTaz_0_CG10850 and ATTaz_0_CG11080 and ATTaz_0_1G15460 and ATTaz_0_1G42060 and ATTaz_0_1G59500 and ATTaz_0_1G70150 and ATTaz_0_2G13910 and ATTaz_0_2G29660 and ATTaz_0_3G30370 and ATTaz_0_3G46400 and ATTaz_0_4G28460 and AtCg00070 and AtCg00080 and AtCg00220 and AtCg00300 and AtCg00550 and AtCg00560 and AtCg00570 and AtCg00580 and AtCg00690 and AtCg00700) or (ATTaz_0_CG10050 and ATTaz_0_CG10250 and ATTaz_0_CG10360 and ATTaz_0_CG10990 and ATTaz_0_CG11000 and ATTaz_0_1G15460 and ATTaz_0_1G42060 and ATTaz_0_1G59500 and ATTaz_0_1G70150 and ATTaz_0_2G13910 and ATTaz_0_2G29660 and ATTaz_0_3G30370 and ATTaz_0_3G46400 and ATTaz_0_4G28460 and AtCg00070 and AtCg00080 and AtCg00220 and AtCg00300 and AtCg00550 and AtCg00560 and AtCg00570 and AtCg00580 and AtCg00690 and AtCg00700) or (ATTaz_0_CG10190 and ATTaz_0_CG10310 and ATTaz_0_CG10360 and ATTaz_0_CG10700 and ATTaz_0_CG11080 and ATTaz_0_1G15460 and ATTaz_0_1G42060 and ATTaz_0_1G59500 and ATTaz_0_1G70150 and ATTaz_0_2G13910 and ATTaz_0_2G29660 and ATTaz_0_3G30370 and ATTaz_0_3G46400 and ATTaz_0_4G28460 and AtCg00070 and AtCg00080 and AtCg00220 and AtCg00300 and AtCg00550 and AtCg00560 and AtCg00570 and AtCg00580 and AtCg00690 and AtCg00700) or (ATTaz_0_CG10110 and ATTaz_0_CG10310 and ATTaz_0_CG10360 and ATTaz_0_CG10860 and ATTaz_0_CG10990 and ATTaz_0_1G15460 and ATTaz_0_1G42060 and ATTaz_0_1G59500 and ATTaz_0_1G70150 and ATTaz_0_2G13910 and ATTaz_0_2G29660 and ATTaz_0_3G30370 and ATTaz_0_3G46400 and ATTaz_0_4G28460 and AtCg00070 and AtCg00080 and AtCg00220 and AtCg00300 and AtCg00550 and AtCg00560 and AtCg00570 and AtCg00580 and AtCg00690 and AtCg00700) or (ATTaz_0_CG10110 and ATTaz_0_CG10310 and ATTaz_0_CG10360 and ATTaz_0_CG10850 and ATTaz_0_CG11000 and ATTaz_0_1G15460 and ATTaz_0_1G42060 and ATTaz_0_1G59500 and ATTaz_0_1G70150 and ATTaz_0_2G13910 and ATTaz_0_2G29660 and ATTaz_0_3G30370 and ATTaz_0_3G46400 and ATTaz_0_4G28460 and AtCg00070 and AtCg00080 and AtCg00220 and AtCg00300 and AtCg00550 and AtCg00560 and AtCg00570 and AtCg00580 and AtCg00690 and AtCg00700) or (ATTaz_0_CG10050 and ATTaz_0_CG10250 and ATTaz_0_CG10360 and ATTaz_0_CG10850 and ATTaz_0_CG11080 and ATTaz_0_1G15460 and ATTaz_0_1G42060 and ATTaz_0_1G59500 and ATTaz_0_1G70150 and ATTaz_0_2G13910 and ATTaz_0_2G29660 and ATTaz_0_3G30370 and ATTaz_0_3G46400 and ATTaz_0_4G28460 and AtCg00070 and AtCg00080 and AtCg00220 and AtCg00300 and AtCg00550 and AtCg00560 and AtCg00570 and AtCg00580 and AtCg00690 and AtCg00700) or (ATTaz_0_CG10190 and ATTaz_0_CG10250 and ATTaz_0_CG10360 and ATTaz_0_CG10700 and ATTaz_0_CG11080 and ATTaz_0_1G15460 and ATTaz_0_1G42060 and ATTaz_0_1G59500 and ATTaz_0_1G70150 and ATTaz_0_2G13910 and ATTaz_0_2G29660 and ATTaz_0_3G30370 and ATTaz_0_3G46400 and ATTaz_0_4G28460 and AtCg00070 and AtCg00080 and AtCg00220 and AtCg00300 and AtCg00550 and AtCg00560 and AtCg00570 and AtCg00580 and AtCg00690 and AtCg00700) or (ATTaz_0_CG10190 and ATTaz_0_CG10310 and ATTaz_0_CG10360 and ATTaz_0_CG10850 and ATTaz_0_CG10860 and ATTaz_0_1G15460 and ATTaz_0_1G42060 and ATTaz_0_1G59500 and ATTaz_0_1G70150 and ATTaz_0_2G13910 and ATTaz_0_2G29660 and ATTaz_0_3G30370 and ATTaz_0_3G46400 and ATTaz_0_4G28460 and AtCg00070 and AtCg00080 and AtCg00220 and AtCg00300 and AtCg00550 and AtCg00560 and AtCg00570 and AtCg00580 and AtCg00690 and AtCg00700) or (ATTaz_0_CG10110 and ATTaz_0_CG10250 and ATTaz_0_CG10360 and ATTaz_0_CG10860 and ATTaz_0_CG10990 and ATTaz_0_1G15460 and ATTaz_0_1G42060 and ATTaz_0_1G59500 and ATTaz_0_1G70150 and ATTaz_0_2G13910 and ATTaz_0_2G29660 and ATTaz_0_3G30370 and ATTaz_0_3G46400 and ATTaz_0_4G28460 and AtCg00070 and AtCg00080 and AtCg00220 and AtCg00300 and AtCg00550 and AtCg00560 and AtCg00570 and AtCg00580 and AtCg00690 and AtCg00700) or (ATTaz_0_CG10110 and ATTaz_0_CG10250 and ATTaz_0_CG10360 and ATTaz_0_CG10850 and ATTaz_0_CG11000 and ATTaz_0_1G15460 and ATTaz_0_1G42060 and ATTaz_0_1G59500 and ATTaz_0_1G70150 and ATTaz_0_2G13910 and ATTaz_0_2G29660 and ATTaz_0_3G30370 and ATTaz_0_3G46400 and ATTaz_0_4G28460 and AtCg00070 and AtCg00080 and AtCg00220 and AtCg00300 and AtCg00550 and AtCg00560 and AtCg00570 and AtCg00580 and AtCg00690 and AtCg00700) or (ATTaz_0_CG10050 and ATTaz_0_CG10310 and ATTaz_0_CG10360 and ATTaz_0_CG10860 and ATTaz_0_CG10990 and ATTaz_0_1G15460 and ATTaz_0_1G42060 and ATTaz_0_1G59500 and ATTaz_0_1G70150 and ATTaz_0_2G13910 and ATTaz_0_2G29660 and ATTaz_0_3G30370 and ATTaz_0_3G46400 and ATTaz_0_4G28460 and AtCg00070 and AtCg00080 and AtCg00220 and AtCg00300 and AtCg00550 and AtCg00560 and AtCg00570 and AtCg00580 and AtCg00690 and AtCg00700) or (ATTaz_0_CG10050 and ATTaz_0_CG10310 and ATTaz_0_CG10360 and ATTaz_0_CG10850 and ATTaz_0_CG11000 and ATTaz_0_1G15460 and ATTaz_0_1G42060 and ATTaz_0_1G59500 and ATTaz_0_1G70150 and ATTaz_0_2G13910 and ATTaz_0_2G29660 and ATTaz_0_3G30370 and ATTaz_0_3G46400 and ATTaz_0_4G28460 and AtCg00070 and AtCg00080 and AtCg00220 and AtCg00300 and AtCg00550 and AtCg00560 and AtCg00570 and AtCg00580 and AtCg00690 and AtCg00700) or (ATTaz_0_CG10190 and ATTaz_0_CG10310 and ATTaz_0_CG10360 and ATTaz_0_CG10710 and ATTaz_0_CG10990 and ATTaz_0_1G15460 and ATTaz_0_1G42060 and ATTaz_0_1G59500 and ATTaz_0_1G70150 and ATTaz_0_2G13910 and ATTaz_0_2G29660 and ATTaz_0_3G30370 and ATTaz_0_3G46400 and ATTaz_0_4G28460 and AtCg00070 and AtCg00080 and AtCg00220 and AtCg00300 and AtCg00550 and AtCg00560 and AtCg00570 and AtCg00580 and AtCg00690 and AtCg00700) or (ATTaz_0_CG10190 and ATTaz_0_CG10310 and ATTaz_0_CG10360 and ATTaz_0_CG10700 and ATTaz_0_CG11000 and ATTaz_0_1G15460 and ATTaz_0_1G42060 and ATTaz_0_1G59500 and ATTaz_0_1G70150 and ATTaz_0_2G13910 and ATTaz_0_2G29660 and ATTaz_0_3G30370 and ATTaz_0_3G46400 and ATTaz_0_4G28460 and AtCg00070 and AtCg00080 and AtCg00220 and AtCg00300 and AtCg00550 and AtCg00560 and AtCg00570 and AtCg00580 and AtCg00690 and AtCg00700) or (ATTaz_0_CG10110 and ATTaz_0_CG10310 and ATTaz_0_CG10360 and ATTaz_0_CG10700 and ATTaz_0_CG11080 and ATTaz_0_1G15460 and ATTaz_0_1G42060 and ATTaz_0_1G59500 and ATTaz_0_1G70150 and ATTaz_0_2G13910 and ATTaz_0_2G29660 and ATTaz_0_3G30370 and ATTaz_0_3G46400 and ATTaz_0_4G28460 and AtCg00070 and AtCg00080 and AtCg00220 and AtCg00300 and AtCg00550 and AtCg00560 and AtCg00570 and AtCg00580 and AtCg00690 and AtCg00700) or (ATTaz_0_CG10190 and ATTaz_0_CG10250 and ATTaz_0_CG10360 and ATTaz_0_CG10850 and ATTaz_0_CG10860 and ATTaz_0_1G15460 and ATTaz_0_1G42060 and ATTaz_0_1G59500 and ATTaz_0_1G70150 and ATTaz_0_2G13910 and ATTaz_0_2G29660 and ATTaz_0_3G30370 and ATTaz_0_3G46400 and ATTaz_0_4G28460 and AtCg00070 and AtCg00080 and AtCg00220 and AtCg00300 and AtCg00550 and AtCg00560 and AtCg00570 and AtCg00580 and AtCg00690 and AtCg00700) or (ATTaz_0_CG10050 and ATTaz_0_CG10250 and ATTaz_0_CG10360 and ATTaz_0_CG10860 and ATTaz_0_CG10990 and ATTaz_0_1G15460 and ATTaz_0_1G42060 and ATTaz_0_1G59500 and ATTaz_0_1G70150 and ATTaz_0_2G13910 and ATTaz_0_2G29660 and ATTaz_0_3G30370 and ATTaz_0_3G46400 and ATTaz_0_4G28460 and AtCg00070 and AtCg00080 and AtCg00220 and AtCg00300 and AtCg00550 and AtCg00560 and AtCg00570 and AtCg00580 and AtCg00690 and AtCg00700) or (ATTaz_0_CG10050 and ATTaz_0_CG10250 and ATTaz_0_CG10360 and ATTaz_0_CG10850 and ATTaz_0_CG11000 and ATTaz_0_1G15460 and ATTaz_0_1G42060 and ATTaz_0_1G59500 and ATTaz_0_1G70150 and ATTaz_0_2G13910 and ATTaz_0_2G29660 and ATTaz_0_3G30370 and ATTaz_0_3G46400 and ATTaz_0_4G28460 and AtCg00070 and AtCg00080 and AtCg00220 and AtCg00300 and AtCg00550 and AtCg00560 and AtCg00570 and AtCg00580 and AtCg00690 and AtCg00700) or (ATTaz_0_CG10190 and ATTaz_0_CG10310 and ATTaz_0_CG10360 and ATTaz_0_CG10560 and ATTaz_0_CG11080 and ATTaz_0_1G15460 and ATTaz_0_1G42060 and ATTaz_0_1G59500 and ATTaz_0_1G70150 and ATTaz_0_2G13910 and ATTaz_0_2G29660 and ATTaz_0_3G30370 and ATTaz_0_3G46400 and ATTaz_0_4G28460 and AtCg00070 and AtCg00080 and AtCg00220 and AtCg00300 and AtCg00550 and AtCg00560 and AtCg00570 and AtCg00580 and AtCg00690 and AtCg00700) or (ATTaz_0_CG10190 and ATTaz_0_CG10250 and ATTaz_0_CG10360 and ATTaz_0_CG10710 and ATTaz_0_CG10990 and ATTaz_0_1G15460 and ATTaz_0_1G42060 and ATTaz_0_1G59500 and ATTaz_0_1G70150 and ATTaz_0_2G13910 and ATTaz_0_2G29660 and ATTaz_0_3G30370 and ATTaz_0_3G46400 and ATTaz_0_4G28460 and AtCg00070 and AtCg00080 and AtCg00220 and AtCg00300 and AtCg00550 and AtCg00560 and AtCg00570 and AtCg00580 and AtCg00690 and AtCg00700) or (ATTaz_0_CG10190 and ATTaz_0_CG10250 and ATTaz_0_CG10360 and ATTaz_0_CG10700 and ATTaz_0_CG11000 and ATTaz_0_1G15460 and ATTaz_0_1G42060 and ATTaz_0_1G59500 and ATTaz_0_1G70150 and ATTaz_0_2G13910 and ATTaz_0_2G29660 and ATTaz_0_3G30370 and ATTaz_0_3G46400 and ATTaz_0_4G28460 and AtCg00070 and AtCg00080 and AtCg00220 and AtCg00300 and AtCg00550 and AtCg00560 and AtCg00570 and AtCg00580 and AtCg00690 and AtCg00700) or (ATTaz_0_CG10110 and ATTaz_0_CG10250 and ATTaz_0_CG10360 and ATTaz_0_CG10700 and ATTaz_0_CG11080 and ATTaz_0_1G15460 and ATTaz_0_1G42060 and ATTaz_0_1G59500 and ATTaz_0_1G70150 and ATTaz_0_2G13910 and ATTaz_0_2G29660 and ATTaz_0_3G30370 and ATTaz_0_3G46400 and ATTaz_0_4G28460 and AtCg00070 and AtCg00080 and AtCg00220 and AtCg00300 and AtCg00550 and AtCg00560 and AtCg00570 and AtCg00580 and AtCg00690 and AtCg00700) or (ATTaz_0_CG10050 and ATTaz_0_CG10310 and ATTaz_0_CG10360 and ATTaz_0_CG10700 and ATTaz_0_CG11080 and ATTaz_0_1G15460 and ATTaz_0_1G42060 and ATTaz_0_1G59500 and ATTaz_0_1G70150 and ATTaz_0_2G13910 and ATTaz_0_2G29660 and ATTaz_0_3G30370 and ATTaz_0_3G46400 and ATTaz_0_4G28460 and AtCg00070 and AtCg00080 and AtCg00220 and AtCg00300 and AtCg00550 and AtCg00560 and AtCg00570 and AtCg00580 and AtCg00690 and AtCg00700) or (ATTaz_0_CG10110 and ATTaz_0_CG10310 and ATTaz_0_CG10360 and ATTaz_0_CG10850 and ATTaz_0_CG10860 and ATTaz_0_1G15460 and ATTaz_0_1G42060 and ATTaz_0_1G59500 and ATTaz_0_1G70150 and ATTaz_0_2G13910 and ATTaz_0_2G29660 and ATTaz_0_3G30370 and ATTaz_0_3G46400 and ATTaz_0_4G28460 and AtCg00070 and AtCg00080 and AtCg00220 and AtCg00300 and AtCg00550 and AtCg00560 and AtCg00570 and AtCg00580 and AtCg00690 and AtCg00700) or (ATTaz_0_CG10110 and ATTaz_0_CG10310 and ATTaz_0_CG10360 and ATTaz_0_CG10710 and ATTaz_0_CG10990 and ATTaz_0_1G15460 and ATTaz_0_1G42060 and ATTaz_0_1G59500 and ATTaz_0_1G70150 and ATTaz_0_2G13910 and ATTaz_0_2G29660 and ATTaz_0_3G30370 and ATTaz_0_3G46400 and ATTaz_0_4G28460 and AtCg00070 and AtCg00080 and AtCg00220 and AtCg00300 and AtCg00550 and AtCg00560 and AtCg00570 and AtCg00580 and AtCg00690 and AtCg00700) or (ATTaz_0_CG10110 and ATTaz_0_CG10310 and ATTaz_0_CG10360 and ATTaz_0_CG10700 and ATTaz_0_CG11000 and ATTaz_0_1G15460 and ATTaz_0_1G42060 and ATTaz_0_1G59500 and ATTaz_0_1G70150 and ATTaz_0_2G13910 and ATTaz_0_2G29660 and ATTaz_0_3G30370 and ATTaz_0_3G46400 and ATTaz_0_4G28460 and AtCg00070 and AtCg00080 and AtCg00220 and AtCg00300 and AtCg00550 and AtCg00560 and AtCg00570 and AtCg00580 and AtCg00690 and AtCg00700) or (ATTaz_0_CG10190 and ATTaz_0_CG10250 and ATTaz_0_CG10360 and ATTaz_0_CG10560 and ATTaz_0_CG11080 and ATTaz_0_1G15460 and ATTaz_0_1G42060 and ATTaz_0_1G59500 and ATTaz_0_1G70150 and ATTaz_0_2G13910 and ATTaz_0_2G29660 and ATTaz_0_3G30370 and ATTaz_0_3G46400 and ATTaz_0_4G28460 and AtCg00070 and AtCg00080 and AtCg00220 and AtCg00300 and AtCg00550 and AtCg00560 and AtCg00570 and AtCg00580 and AtCg00690 and AtCg00700) or (ATTaz_0_CG10050 and ATTaz_0_CG10250 and ATTaz_0_CG10360 and ATTaz_0_CG10700 and ATTaz_0_CG11080 and ATTaz_0_1G15460 and ATTaz_0_1G42060 and ATTaz_0_1G59500 and ATTaz_0_1G70150 and ATTaz_0_2G13910 and ATTaz_0_2G29660 and ATTaz_0_3G30370 and ATTaz_0_3G46400 and ATTaz_0_4G28460 and AtCg00070 and AtCg00080 and AtCg00220 and AtCg00300 and AtCg00550 and AtCg00560 and AtCg00570 and AtCg00580 and AtCg00690 and AtCg00700) or (ATTaz_0_CG10110 and ATTaz_0_CG10250 and ATTaz_0_CG10360 and ATTaz_0_CG10850 and ATTaz_0_CG10860 and ATTaz_0_1G15460 and ATTaz_0_1G42060 and ATTaz_0_1G59500 and ATTaz_0_1G70150 and ATTaz_0_2G13910 and ATTaz_0_2G29660 and ATTaz_0_3G30370 and ATTaz_0_3G46400 and ATTaz_0_4G28460 and AtCg00070 and AtCg00080 and AtCg00220 and AtCg00300 and AtCg00550 and AtCg00560 and AtCg00570 and AtCg00580 and AtCg00690 and AtCg00700) or (ATTaz_0_CG10050 and ATTaz_0_CG10310 and ATTaz_0_CG10360 and ATTaz_0_CG10850 and ATTaz_0_CG10860 and ATTaz_0_1G15460 and ATTaz_0_1G42060 and ATTaz_0_1G59500 and ATTaz_0_1G70150 and ATTaz_0_2G13910 and ATTaz_0_2G29660 and ATTaz_0_3G30370 and ATTaz_0_3G46400 and ATTaz_0_4G28460 and AtCg00070 and AtCg00080 and AtCg00220 and AtCg00300 and AtCg00550 and AtCg00560 and AtCg00570 and AtCg00580 and AtCg00690 and AtCg00700) or (ATTaz_0_CG10190 and ATTaz_0_CG10310 and ATTaz_0_CG10360 and ATTaz_0_CG10710 and ATTaz_0_CG10850 and ATTaz_0_1G15460 and ATTaz_0_1G42060 and ATTaz_0_1G59500 and ATTaz_0_1G70150 and ATTaz_0_2G13910 and ATTaz_0_2G29660 and ATTaz_0_3G30370 and ATTaz_0_3G46400 and ATTaz_0_4G28460 and AtCg00070 and AtCg00080 and AtCg00220 and AtCg00300 and AtCg00550 and AtCg00560 and AtCg00570 and AtCg00580 and AtCg00690 and AtCg00700) or (ATTaz_0_CG10190 and ATTaz_0_CG10310 and ATTaz_0_CG10360 and ATTaz_0_CG10700 and ATTaz_0_CG10860 and ATTaz_0_1G15460 and ATTaz_0_1G42060 and ATTaz_0_1G59500 and ATTaz_0_1G70150 and ATTaz_0_2G13910 and ATTaz_0_2G29660 and ATTaz_0_3G30370 and ATTaz_0_3G46400 and ATTaz_0_4G28460 and AtCg00070 and AtCg00080 and AtCg00220 and AtCg00300 and AtCg00550 and AtCg00560 and AtCg00570 and AtCg00580 and AtCg00690 and AtCg00700) or (ATTaz_0_CG10190 and ATTaz_0_CG10310 and ATTaz_0_CG10360 and ATTaz_0_CG10570 and ATTaz_0_CG10990 and ATTaz_0_1G15460 and ATTaz_0_1G42060 and ATTaz_0_1G59500 and ATTaz_0_1G70150 and ATTaz_0_2G13910 and ATTaz_0_2G29660 and ATTaz_0_3G30370 and ATTaz_0_3G46400 and ATTaz_0_4G28460 and AtCg00070 and AtCg00080 and AtCg00220 and AtCg00300 and AtCg00550 and AtCg00560 and AtCg00570 and AtCg00580 and AtCg00690 and AtCg00700) or (ATTaz_0_CG10190 and ATTaz_0_CG10310 and ATTaz_0_CG10360 and ATTaz_0_CG10560 and ATTaz_0_CG11000 and ATTaz_0_1G15460 and ATTaz_0_1G42060 and ATTaz_0_1G59500 and ATTaz_0_1G70150 and ATTaz_0_2G13910 and ATTaz_0_2G29660 and ATTaz_0_3G30370 and ATTaz_0_3G46400 and ATTaz_0_4G28460 and AtCg00070 and AtCg00080 and AtCg00220 and AtCg00300 and AtCg00550 and AtCg00560 and AtCg00570 and AtCg00580 and AtCg00690 and AtCg00700) or (ATTaz_0_CG10110 and ATTaz_0_CG10310 and ATTaz_0_CG10360 and ATTaz_0_CG10560 and ATTaz_0_CG11080 and ATTaz_0_1G15460 and ATTaz_0_1G42060 and ATTaz_0_1G59500 and ATTaz_0_1G70150 and ATTaz_0_2G13910 and ATTaz_0_2G29660 and ATTaz_0_3G30370 and ATTaz_0_3G46400 and ATTaz_0_4G28460 and AtCg00070 and AtCg00080 and AtCg00220 and AtCg00300 and AtCg00550 and AtCg00560 and AtCg00570 and AtCg00580 and AtCg00690 and AtCg00700) or (ATTaz_0_CG10110 and ATTaz_0_CG10250 and ATTaz_0_CG10360 and ATTaz_0_CG10710 and ATTaz_0_CG10990 and ATTaz_0_1G15460 and ATTaz_0_1G42060 and ATTaz_0_1G59500 and ATTaz_0_1G70150 and ATTaz_0_2G13910 and ATTaz_0_2G29660 and ATTaz_0_3G30370 and ATTaz_0_3G46400 and ATTaz_0_4G28460 and AtCg00070 and AtCg00080 and AtCg00220 and AtCg00300 and AtCg00550 and AtCg00560 and AtCg00570 and AtCg00580 and AtCg00690 and AtCg00700) or (ATTaz_0_CG10110 and ATTaz_0_CG10250 and ATTaz_0_CG10360 and ATTaz_0_CG10700 and ATTaz_0_CG11000 and ATTaz_0_1G15460 and ATTaz_0_1G42060 and ATTaz_0_1G59500 and ATTaz_0_1G70150 and ATTaz_0_2G13910 and ATTaz_0_2G29660 and ATTaz_0_3G30370 and ATTaz_0_3G46400 and ATTaz_0_4G28460 and AtCg00070 and AtCg00080 and AtCg00220 and AtCg00300 and AtCg00550 and AtCg00560 and AtCg00570 and AtCg00580 and AtCg00690 and AtCg00700) or (ATTaz_0_CG10050 and ATTaz_0_CG10310 and ATTaz_0_CG10360 and ATTaz_0_CG10710 and ATTaz_0_CG10990 and ATTaz_0_1G15460 and ATTaz_0_1G42060 and ATTaz_0_1G59500 and ATTaz_0_1G70150 and ATTaz_0_2G13910 and ATTaz_0_2G29660 and ATTaz_0_3G30370 and ATTaz_0_3G46400 and ATTaz_0_4G28460 and AtCg00070 and AtCg00080 and AtCg00220 and AtCg00300 and AtCg00550 and AtCg00560 and AtCg00570 and AtCg00580 and AtCg00690 and AtCg00700) or (ATTaz_0_CG10050 and ATTaz_0_CG10310 and ATTaz_0_CG10360 and ATTaz_0_CG10700 and ATTaz_0_CG11000 and ATTaz_0_1G15460 and ATTaz_0_1G42060 and ATTaz_0_1G59500 and ATTaz_0_1G70150 and ATTaz_0_2G13910 and ATTaz_0_2G29660 and ATTaz_0_3G30370 and ATTaz_0_3G46400 and ATTaz_0_4G28460 and AtCg00070 and AtCg00080 and AtCg00220 and AtCg00300 and AtCg00550 and AtCg00560 and AtCg00570 and AtCg00580 and AtCg00690 and AtCg00700) or (ATTaz_0_CG10050 and ATTaz_0_CG10250 and ATTaz_0_CG10360 and ATTaz_0_CG10850 and ATTaz_0_CG10860 and ATTaz_0_1G15460 and ATTaz_0_1G42060 and ATTaz_0_1G59500 and ATTaz_0_1G70150 and ATTaz_0_2G13910 and ATTaz_0_2G29660 and ATTaz_0_3G30370 and ATTaz_0_3G46400 and ATTaz_0_4G28460 and AtCg00070 and AtCg00080 and AtCg00220 and AtCg00300 and AtCg00550 and AtCg00560 and AtCg00570 and AtCg00580 and AtCg00690 and AtCg00700) or (ATTaz_0_CG10190 and ATTaz_0_CG10250 and ATTaz_0_CG10360 and ATTaz_0_CG10710 and ATTaz_0_CG10850 and ATTaz_0_1G15460 and ATTaz_0_1G42060 and ATTaz_0_1G59500 and ATTaz_0_1G70150 and ATTaz_0_2G13910 and ATTaz_0_2G29660 and ATTaz_0_3G30370 and ATTaz_0_3G46400 and ATTaz_0_4G28460 and AtCg00070 and AtCg00080 and AtCg00220 and AtCg00300 and AtCg00550 and AtCg00560 and AtCg00570 and AtCg00580 and AtCg00690 and AtCg00700) or (ATTaz_0_CG10190 and ATTaz_0_CG10250 and ATTaz_0_CG10360 and ATTaz_0_CG10700 and ATTaz_0_CG10860 and ATTaz_0_1G15460 and ATTaz_0_1G42060 and ATTaz_0_1G59500 and ATTaz_0_1G70150 and ATTaz_0_2G13910 and ATTaz_0_2G29660 and ATTaz_0_3G30370 and ATTaz_0_3G46400 and ATTaz_0_4G28460 and AtCg00070 and AtCg00080 and AtCg00220 and AtCg00300 and AtCg00550 and AtCg00560 and AtCg00570 and AtCg00580 and AtCg00690 and AtCg00700) or (ATTaz_0_CG10190 and ATTaz_0_CG10250 and ATTaz_0_CG10360 and ATTaz_0_CG10570 and ATTaz_0_CG10990 and ATTaz_0_1G15460 and ATTaz_0_1G42060 and ATTaz_0_1G59500 and ATTaz_0_1G70150 and ATTaz_0_2G13910 and ATTaz_0_2G29660 and ATTaz_0_3G30370 and ATTaz_0_3G46400 and ATTaz_0_4G28460 and AtCg00070 and AtCg00080 and AtCg00220 and AtCg00300 and AtCg00550 and AtCg00560 and AtCg00570 and AtCg00580 and AtCg00690 and AtCg00700) or (ATTaz_0_CG10190 and ATTaz_0_CG10250 and ATTaz_0_CG10360 and ATTaz_0_CG10560 and ATTaz_0_CG11000 and ATTaz_0_1G15460 and ATTaz_0_1G42060 and ATTaz_0_1G59500 and ATTaz_0_1G70150 and ATTaz_0_2G13910 and ATTaz_0_2G29660 and ATTaz_0_3G30370 and ATTaz_0_3G46400 and ATTaz_0_4G28460 and AtCg00070 and AtCg00080 and AtCg00220 and AtCg00300 and AtCg00550 and AtCg00560 and AtCg00570 and AtCg00580 and AtCg00690 and AtCg00700) or (ATTaz_0_CG10110 and ATTaz_0_CG10250 and ATTaz_0_CG10360 and ATTaz_0_CG10560 and ATTaz_0_CG11080 and ATTaz_0_1G15460 and ATTaz_0_1G42060 and ATTaz_0_1G59500 and ATTaz_0_1G70150 and ATTaz_0_2G13910 and ATTaz_0_2G29660 and ATTaz_0_3G30370 and ATTaz_0_3G46400 and ATTaz_0_4G28460 and AtCg00070 and AtCg00080 and AtCg00220 and AtCg00300 and AtCg00550 and AtCg00560 and AtCg00570 and AtCg00580 and AtCg00690 and AtCg00700) or (ATTaz_0_CG10050 and ATTaz_0_CG10310 and ATTaz_0_CG10360 and ATTaz_0_CG10560 and ATTaz_0_CG11080 and ATTaz_0_1G15460 and ATTaz_0_1G42060 and ATTaz_0_1G59500 and ATTaz_0_1G70150 and ATTaz_0_2G13910 and ATTaz_0_2G29660 and ATTaz_0_3G30370 and ATTaz_0_3G46400 and ATTaz_0_4G28460 and AtCg00070 and AtCg00080 and AtCg00220 and AtCg00300 and AtCg00550 and AtCg00560 and AtCg00570 and AtCg00580 and AtCg00690 and AtCg00700) or (ATTaz_0_CG10050 and ATTaz_0_CG10250 and ATTaz_0_CG10360 and ATTaz_0_CG10710 and ATTaz_0_CG10990 and ATTaz_0_1G15460 and ATTaz_0_1G42060 and ATTaz_0_1G59500 and ATTaz_0_1G70150 and ATTaz_0_2G13910 and ATTaz_0_2G29660 and ATTaz_0_3G30370 and ATTaz_0_3G46400 and ATTaz_0_4G28460 and AtCg00070 and AtCg00080 and AtCg00220 and AtCg00300 and AtCg00550 and AtCg00560 and AtCg00570 and AtCg00580 and AtCg00690 and AtCg00700) or (ATTaz_0_CG10050 and ATTaz_0_CG10250 and ATTaz_0_CG10360 and ATTaz_0_CG10700 and ATTaz_0_CG11000 and ATTaz_0_1G15460 and ATTaz_0_1G42060 and ATTaz_0_1G59500 and ATTaz_0_1G70150 and ATTaz_0_2G13910 and ATTaz_0_2G29660 and ATTaz_0_3G30370 and ATTaz_0_3G46400 and ATTaz_0_4G28460 and AtCg00070 and AtCg00080 and AtCg00220 and AtCg00300 and AtCg00550 and AtCg00560 and AtCg00570 and AtCg00580 and AtCg00690 and AtCg00700) or (ATTaz_0_CG10110 and ATTaz_0_CG10310 and ATTaz_0_CG10360 and ATTaz_0_CG10710 and ATTaz_0_CG10850 and ATTaz_0_1G15460 and ATTaz_0_1G42060 and ATTaz_0_1G59500 and ATTaz_0_1G70150 and ATTaz_0_2G13910 and ATTaz_0_2G29660 and ATTaz_0_3G30370 and ATTaz_0_3G46400 and ATTaz_0_4G28460 and AtCg00070 and AtCg00080 and AtCg00220 and AtCg00300 and AtCg00550 and AtCg00560 and AtCg00570 and AtCg00580 and AtCg00690 and AtCg00700) or (ATTaz_0_CG10110 and ATTaz_0_CG10310 and ATTaz_0_CG10360 and ATTaz_0_CG10700 and ATTaz_0_CG10860 and ATTaz_0_1G15460 and ATTaz_0_1G42060 and ATTaz_0_1G59500 and ATTaz_0_1G70150 and ATTaz_0_2G13910 and ATTaz_0_2G29660 and ATTaz_0_3G30370 and ATTaz_0_3G46400 and ATTaz_0_4G28460 and AtCg00070 and